putrescine degradation V in an organism or community that the file does not name
Subsystem of ecoli_k12_genome (kshitijtandon/fisabio-gapseq-workshop), a genome-scale metabolic model of an organism or community that the file does not name. It holds 3 reactions and 8 genes.

- 2 H+ + NADH + beta-Alanine ⇌ H2O + NAD + 3-Aminopropanal in the cytosol. 3-aminopropanal:NAD+ oxidoreductase (EC 1.2.1.5), encoded by NP_414846.1 or NP_415816.1 or NP_415903.4 or NP_415933.1 or NP_415961.1 or NP_416042.2 or NP_417147.1 or NP_418045.4. KEGG R00904; MetaNetX MNXR95748.
- H2O + NAD + 4-Aminobutanal → 2 H+ + NADH + GABA in the cytosol. 4-aminobutanal:NAD+ 1-oxidoreductase (EC 1.2.1.19, 1.5.1.35), encoded by NP_414846.1 or NP_415816.1 or NP_415903.4 or NP_415933.1 or NP_415961.1 or NP_416042.2 or NP_417147.1 or NP_418045.4. KEGG R02549; MetaNetX MNXR95191.
- 2 H2O + NAD + 1-Pyrroline → 2 H+ + NADH + GABA in the cytosol. 1-pyrroline dehydrogenase (EC 1.2.1.19, 1.5.1.35), encoded by NP_414846.1 or NP_415816.1 or NP_415903.4 or NP_415933.1 or NP_415961.1 or NP_416042.2 or NP_417147.1 or NP_418045.4. MetaNetX MNXR114986.

Genes: NP_414846.1, NP_415816.1, NP_415903.4, NP_415933.1, NP_415961.1, NP_416042.2, NP_417147.1, NP_418045.4